AGORA2 Streptococcus pneumoniae GA44128: Terpenoid backbone biosynthesis
Organism: Streptococcus pneumoniae GA44128
9 reactions and 1 gene.

- Glyceraldehyde 3-phosphate + H+ + Pyruvate -> CO2 + 1-deoxy-D-xylulose 5-phosphate in the cytosol. 1-deoxy-D-xylulose 5-phosphate synthase (EC 4.1.3.37), no gene assigned.
- 1-deoxy-D-xylulose 5-phosphate + H+ + NADPH -> 2-C-methyl-D-erythritol 4-phosphate + NADP+ in the cytosol. 1-deoxy-D-xylulose reductoisomerase (EC 1.1.1.267), no gene assigned.
- 2-C-methyl-D-erythritol 4-phosphate + CTP + H+ -> 4-(cytidine 5-diphospho)-2-C-methyl-D-erythritol + Diphosphate in the cytosol. 2-C-methyl-D-erythritol 4-phosphate cytidylyltransferase (EC 2.7.7.60), encoded by CN71_RS09460.
- 4-(cytidine 5-diphospho)-2-C-methyl-D-erythritol + ATP -> 2-phospho-4-(cytidine 5-diphospho)-2-C-methyl-D-erythritol + ADP + H+ in the cytosol. 4-(cytidine 5-diphospho)-2-C-methyl-D-erythritol kinase (EC 2.7.1.148), no gene assigned.
- 2-phospho-4-(cytidine 5-diphospho)-2-C-methyl-D-erythritol -> 2-C-methyl-D-erythritol 2,4-cyclodiphosphate + CMP in the cytosol. 2-C-methyl-D-erythritol 2,4-cyclodiphosphate synthase (EC 4.6.1.12), no gene assigned.
- 2-C-methyl-D-erythritol 2,4-cyclodiphosphate + NADH -> 1-hydroxy-2-methyl-2-(E)-butenyl 4-diphosphate + H2O + NAD+ in the cytosol. 2C-methyl-D-erythritol 2,4 cyclodiphosphate dehydratase (EC 1.17.7.1), no gene assigned.
- 1-hydroxy-2-methyl-2-(E)-butenyl 4-diphosphate + H+ + NADH -> Dimethylallyl diphosphate + H2O + NAD+ in the cytosol. 1-hydroxy-2-methyl-2-(E)-butenyl 4-diphosphate reductase (dmpp) (EC 1.17.1.2), no gene assigned.
- Farnesyl diphosphate + 4 Isopentenyl diphosphate -> all-trans-Heptaprenyl diphosphate + 4 Diphosphate in the cytosol. prenyl transferase (EC 2.5.1.30), no gene assigned.
- all-trans-Heptaprenyl diphosphate + Isopentenyl diphosphate -> all-trans-Octaprenyl diphosphate + Diphosphate in the cytosol. all-trans-Heptaprenyltransferase (EC 2.5.1.90), no gene assigned.